Glycine, serine and threonine metabolism in Alteromonas macleodii AltDE1
Subsystem of Path2Models BMID000000142257, a genome-scale metabolic model of Alteromonas macleodii AltDE1. It holds 30 reactions and 28 genes.
The model assigns no subsystems; reactions are grouped by the KEGG pathway of their KEGG reaction, so a group may be only a fragment of its pathway. Arrows are two-way because the pipeline did not curate directions.

- 2-oxoglutarate + ectoine zwitterion + dioxygen <-> 5-hydroxyectoine + CO(2) + succinate(2-) in the intracellular. R08050 (EC 1.14.11.-), encoded by amad1_21538.
- CO(2) + S(8)-aminomethyldihydrolipoylprotein <-> glycine + lipoylprotein in the intracellular. glycine:lipoylprotein oxidoreductase (decarboxylating and acceptor-aminomethylating) (EC 1.4.4.2), encoded by amad1_14825.
- L-serine + glyoxylate <-> glycine + 3-hydroxypyruvate in the intracellular. L-Serine:glyoxylate aminotransferase (EC 2.6.1.45), encoded by amad1_10675 or amad1_13365.
- (6R)-5,10-methylenetetrahydrofolate + H2O + glycine <-> L-serine + (6S)-5,6,7,8-tetrahydrofolate in the intracellular. 5,10-Methylenetetrahydrofolate:glycine hydroxymethyltransferase (EC 2.1.2.1), encoded by amad1_13365 or amad1_14835.
- pyruvate + L-serine <-> L-alanine zwitterion + 3-hydroxypyruvate in the intracellular. L-Serine:pyruvate aminotransferase (EC 2.6.1.51), encoded by amad1_10675.
- H(+) + NADH(2-) + 3-hydroxypyruvate <-> D-glycerate + NAD(+) in the intracellular. D-Glycerate:NAD+ 2-oxidoreductase (EC 1.1.1.26, 1.1.1.29, 1.1.1.79, 1.1.1.81), encoded by amad1_15660.
- H(+) + 3-phospho-D-glycerate + ADP <-> D-glycerate + ATP in the intracellular. ATP:(R)-glycerate 3-phosphotransferase (EC 2.7.1.31), encoded by amad1_11295.
- H(+) + 3-hydroxypyruvate + NADPH <-> D-glycerate + NADP(+) in the intracellular. D-Glycerate:NADP+ 2-oxidoreductase (EC 1.1.1.79, 1.1.1.81, 1.1.1.92), encoded by amad1_15660.
- H(+) + 4-phosphonato-L-aspartic acid(2-) + NADPH <-> L-aspartate 4-semialdehyde + NADP(+) + phosphate in the intracellular. L-Aspartate-4-semialdehyde:NADP+ oxidoreductase (phosphorylating) (EC 1.2.1.11), encoded by amad1_07020 or amad1_12670.
- H(+) + NADH(2-) + L-aspartate 4-semialdehyde <-> L-homoserine zwitterion + NAD(+) in the intracellular. L-Homoserine:NAD+ oxidoreductase (EC 1.1.1.3), encoded by amad1_15420.
- H(+) + O-phosphonato-L-homoserine(2-) + ADP <-> ATP + L-homoserine zwitterion in the intracellular. ATP:L-homoserine O-phosphotransferase (EC 2.7.1.39), encoded by amad1_15415.
- H(+) + L-aspartate 4-semialdehyde + NADPH <-> L-homoserine zwitterion + NADP(+) in the intracellular. L-homoserine:NADP+ oxidoreductase (EC 1.1.1.3), encoded by amad1_15420.
- H(+) + NADH(2-) + 3-phospho-hydroxypyruvate <-> 3-phospho-D-glycerate + NAD(+) in the intracellular. 3-Phospho-D-glycerate:NAD+ 2-oxidoreductase (EC 1.1.1.95), encoded by amad1_14925.
- 3-phospho-D-glycerate <-> 2-phospho-D-glycerate in the intracellular. 2-Phospho-D-glycerate 2,3-phosphomutase (EC 5.4.2.1, 5.4.2.4), encoded by amad1_01980.
- 2 H(+) + NADH(2-) + L-2-amino-3-oxobutanoate <-> L-threonine zwitterion + NAD(+) in the intracellular. L-threonine:NAD+ oxidoreductase (EC 1.1.1.103), encoded by amad1_00315.
- H(+) + NADH(2-) + lipoylprotein <-> dihydrolipoylprotein + NAD(+) in the intracellular. dihydrolipoylprotein:NAD+ oxidoreductase (EC 1.8.1.4), encoded by amad1_14980.
- NH4(+) + dihydrolipoylprotein + (6R)-5,10-methylenetetrahydrofolate <-> (6S)-5,6,7,8-tetrahydrofolate + S(8)-aminomethyldihydrolipoylprotein in the intracellular. S-aminomethyldihydrolipoylprotein:(6S)-tetrahydrofolate aminomethyltransferase (ammonia-forming) (EC 2.1.2.10), encoded by amad1_14835 or amad1_13365.
- NH4(+) + 2-oxobutanoate <-> L-threonine zwitterion in the intracellular. L-threonine ammonia-lyase (2-oxobutanoate-forming) (EC 4.3.1.19), encoded by amad1_17205 or amad1_19955.
- O-phosphonato-L-homoserine(2-) + H2O <-> L-threonine zwitterion + phosphate in the intracellular. O-phospho-L-homoserine phosphate-lyase (adding water;L-threonine-forming) (EC 4.2.3.1, 4.2.99.2), encoded by amad1_15410.
- H2O + O-phospho-L-serine <-> L-serine + phosphate in the intracellular. O-phospho-L-serine phosphohydrolase (EC 3.1.3.2, 3.1.3.26, 3.1.3.3, 3.1.3.8), encoded by amad1_13395.
- NH4(+) + pyruvate <-> L-serine in the intracellular. L-serine ammonia-lyase (EC 4.2.1.13, 4.3.1.15, 4.3.1.17, 4.3.1.19), encoded by amad1_10605 or amad1_17205 or amad1_19955.
- H(+) + CMP + 3-sn-phosphatidyl-L-serine <-> a CDP-diacylglycerol + L-serine in the intracellular. CDP-diacylglycerol:L-serine 3-phosphatidyltransferase (EC 2.7.8.8), encoded by amad1_13215.
- H2O + D-glyceraldehyde 3-phosphate + L-tryptophan zwitterion <-> L-serine + (1S,2R)-1-C-(indol-3-yl)glycerol 3-phosphate(2-) in the intracellular. L-serine hydro-lyase [adding 1-C-(indol-3-yl)glycerol 3-phosphate; L-tryptophan and glyceraldehyde-3-phosphate-forming] (EC 4.2.1.20), encoded by amad1_07335 or amad1_07340.
- H(+) + CoA + L-2-amino-3-oxobutanoate <-> acetyl-CoA(4-) + glycine in the intracellular. Acetyl-CoA:glycine C-acetyltransferase (EC 2.3.1.29, 2.3.1.37), encoded by amad1_00310.
- 2-oxoglutarate + glycine <-> glyoxylate + L-glutamate in the intracellular. Glycine:2-oxoglutarate aminotransferase (EC 2.6.1.4, 2.6.1.44), encoded by amad1_10675.
- 2-oxoglutarate + O-phospho-L-serine <-> 3-phospho-hydroxypyruvate + L-glutamate in the intracellular. 3-Phosphoserine:2-oxoglutarate aminotransferase (EC 2.6.1.52), encoded by amad1_11140.
- H2O + 2 ferricytochrome c + glycine <-> 2 H(+) + NH4(+) + 2 ferrocytochrome c + glyoxylate in the intracellular. Glycine:ferricytochrome-c oxidoreductase (deaminating) (EC 1.4.2.1), encoded by amad1_10675.
- H2O + glycine + dioxygen <-> NH4(+) + hydrogen peroxide + glyoxylate in the intracellular. glycine:oxygen oxidoreductase (deaminating) (EC 1.4.3.19, 1.4.3.3), encoded by amad1_10675.
- ATP + L-aspartate(1-) <-> 4-phosphonato-L-aspartic acid(2-) + ADP in the intracellular. ATP:L-aspartate 4-phosphotransferase (EC 2.7.2.4), encoded by amad1_03665 or amad1_15420.
- homocysteine zwitterion + betaine <-> N,N-dimethylglycine zwitterion + L-methionine zwitterion in the intracellular. Trimethylaminoacetate:L-homosysteine S-methyltransferase (EC 2.1.1.5), encoded by amad1_05420 or amad1_11885.

Genes: amad1_01980, amad1_21538, amad1_11295, amad1_10675, amad1_13365, amad1_14925, amad1_03665, amad1_15420, amad1_11140, amad1_13395, amad1_14835, amad1_17205, amad1_19955, amad1_15410, amad1_00315, amad1_00310, amad1_07020, amad1_12670, amad1_10605, amad1_15415, amad1_14825, amad1_15660, amad1_14980, amad1_13215, amad1_07335, amad1_07340, amad1_05420, amad1_11885